YL27 (AGStecher/OMM12-Resource): seleno-amino acid detoxification and volatilization III
Organism: an organism or community that the file does not name
4 reactions and 1 gene.

- H2O + L-Methionine => NH3 + MTTL + 2-Oxobutyrate in the cytosol. L-methionine methanethiol-lyase (deaminating;2-oxobutanoate-forming) (EC 4.4.1.11), encoded by QQR08309_1.
- H2O + Selenomethionine <=> NH3 + 2-Oxobutyrate + Methaneselenol in the cytosol. Selenomethionine methanethiol-lyase (deaminating) (EC 4.4.1.11), encoded by QQR08309_1.
- L-Methionine <=> MTTL + 2-Aminobut-2-enoate in the cytosol. L-methionine methanethiol-lyase (EC 4.4.1.11), encoded by QQR08309_1.
- H2O + 2-Aminobut-2-enoate => NH3 + 2-Oxobutyrate in the cytosol. 2-Aminobut-2-enoate aminohydrolase (spontaneous) (EC 4.4.1.2), encoded by QQR08309_1.